KBase model GCF_000619905.2: Reactions with no subsystem (part 2 of 2)
Organism: Nitrosospira briensis C-128
211 reactions and 178 genes.

101. 6-methyl-3-oxo-octanoyl-ACP:NADP+ oxidoreductase, EC 1.1.1.0
   NADPH + H+ + 6-methyl-3-oxo-octanoyl-ACP ⇌ NADP + 6-methyl-3-hydroxy-octanoyl-ACP  (cytosol)
   Genes: F822_RS00945 and F822_RS03095 and F822_RS07540

102. 6-methyl-3-hydroxy-octanoyl-ACP hydro-lyase, EC 4.2.1.0
   6-methyl-3-hydroxy-octanoyl-ACP → H2O + 6-methyl-trans-oct-2-enoyl-ACP  (cytosol)

103. 6-methyl-trans-oct-2-enoyl-ACP:NAD+ oxidoreductase (A-specific), EC 1.3.1.0
   NADH + H+ + 6-methyl-trans-oct-2-enoyl-ACP → NAD + 6-methyl-octanoyl-ACP  (cytosol)
   Genes: F822_RS10545

104. 6-methyl-octanoyl-ACP:malonyl-[acyl-carrier-protein] C-acyltransferase (decarboxylating), EC 2.3.1.0
   Malonyl-acyl-carrierprotein- + 6-methyl-octanoyl-ACP → CO2 + ACP + 8-methyl-3-oxo-decanoyl-ACP  (cytosol)
   Genes: F822_RS06270 and F822_RS03105 and F822_RS03085

105. 8-methyl-3-oxo-decanoyl-ACP:NADP+ oxidoreductase, EC 1.1.1.0
   NADPH + H+ + 8-methyl-3-oxo-decanoyl-ACP ⇌ NADP + 8-methyl-3-hydroxy-decanoyl-ACP  (cytosol)
   Genes: F822_RS00945 and F822_RS07540 and F822_RS03095

106. 8-methyl-3-hydroxy-decanoyl-ACP hydro-lyase, EC 4.2.1.0
   8-methyl-3-hydroxy-decanoyl-ACP → H2O + 8-methyl-trans-dec-2-enoyl-ACP  (cytosol)

107. 8-methyl-trans-dec-2-enoyl-ACP:NAD+ oxidoreductase (A-specific), EC 1.3.1.0
   NADH + H+ + 8-methyl-trans-dec-2-enoyl-ACP → NAD + 8-methyl-decanoyl-ACP  (cytosol)
   Genes: F822_RS10545

108. 8-methyl-decanoyl-ACP:malonyl-[acyl-carrier-protein] C-acyltransferase (decarboxylating), EC 2.3.1.0
   Malonyl-acyl-carrierprotein- + 8-methyl-decanoyl-ACP → CO2 + ACP + 10-methyl-3-oxo-dodecanoyl-ACP  (cytosol)
   Genes: F822_RS06270 and F822_RS03105 and F822_RS03085

109. 10-methyl-3-oxo-dodecanoyl-ACP:NADP+ oxidoreductase, EC 1.1.1.0
   NADPH + H+ + 10-methyl-3-oxo-dodecanoyl-ACP ⇌ NADP + 10-methyl-3-hydroxy-dodecanoyl-ACP  (cytosol)
   Genes: F822_RS00945 and F822_RS07540 and F822_RS03095

110. 10-methyl-3-hydroxy-dodecanoyl-ACP hydro-lyase, EC 4.2.1.0
   10-methyl-3-hydroxy-dodecanoyl-ACP → H2O + 10-methyl-trans-dodec-2-enoyl-ACP  (cytosol)

111. 10-methyl-trans-dodec-2-enoyl-ACP:NAD+ oxidoreductase (A-specific), EC 1.3.1.0
   NADH + H+ + 10-methyl-trans-dodec-2-enoyl-ACP → NAD + 10-methyl-dodecanoyl-ACP  (cytosol)
   Genes: F822_RS10545

112. 10-methyl-dodecanoyl-ACP:malonyl-[acyl-carrier-protein] C-acyltransferase (decarboxylating), EC 2.3.1.0
   Malonyl-acyl-carrierprotein- + 10-methyl-dodecanoyl-ACP → CO2 + ACP + 12-methyl-3-oxo-tetra-decanoyl-ACP  (cytosol)
   Genes: F822_RS06270 and F822_RS03105 and F822_RS03085

113. 12-methyl-3-oxo-tetra-decanoyl-ACP:NADP+ oxidoreductase, EC 1.1.1.0
   NADPH + H+ + 12-methyl-3-oxo-tetra-decanoyl-ACP ⇌ NADP + 12-methyl-3-hydroxy-tetra-decanoyl-ACP  (cytosol)
   Genes: F822_RS00945 and F822_RS03095 and F822_RS07540

114. 12-methyl-3-hydroxy-tetra-decanoyl-ACP hydro-lyase, EC 4.2.1.0
   12-methyl-3-hydroxy-tetra-decanoyl-ACP → H2O + 12-methyl-trans-tetra-dec-2-enoyl-ACP  (cytosol)

115. 12-methyl-trans-tetra-dec-2-enoyl-ACP:NAD+ oxidoreductase (A-specific), EC 1.3.1.0
   NADH + H+ + 12-methyl-trans-tetra-dec-2-enoyl-ACP → NAD + 12-methyl-tetra-decanoyl-ACP  (cytosol)
   Genes: F822_RS10545

116. 12-methyl-tetra-decanoyl-ACP:malonyl-[acyl-carrier-protein] C-acyltransferase (decarboxylating), EC 2.3.1.0
   Malonyl-acyl-carrierprotein- + 12-methyl-tetra-decanoyl-ACP → CO2 + ACP + 14-methyl-3-oxo-hexa-decanoyl-ACP  (cytosol)
   Genes: F822_RS06270 and F822_RS03105 and F822_RS03085

117. 14-methyl-3-oxo-hexa-decanoyl-ACP:NADP+ oxidoreductase, EC 1.1.1.0
   NADPH + H+ + 14-methyl-3-oxo-hexa-decanoyl-ACP ⇌ NADP + 14-methyl-3-hydroxy-hexa-decanoyl-ACP  (cytosol)
   Genes: F822_RS00945 and F822_RS03095 and F822_RS07540

118. 14-methyl-3-hydroxy-hexa-decanoyl-ACP hydro-lyase, EC 4.2.1.0
   14-methyl-3-hydroxy-hexa-decanoyl-ACP → H2O + 14-methyl-trans-hexa-dec-2-enoyl-ACP  (cytosol)

119. 14-methyl-trans-hexa-dec-2-enoyl-ACP:NAD+ oxidoreductase (A-specific), EC 1.3.1.0
   NADH + H+ + 14-methyl-trans-hexa-dec-2-enoyl-ACP → NAD + 14-methyl-hexa-decanoyl-ACP  (cytosol)
   Genes: F822_RS10545

120. anteisoheptadecanoyl-lipoteichoic acid synthesis (n=24), linked, N-acetylglucosamine substituted, EC 2.7.8.-
   24 UDP-N-acetylglucosamine + Anteisoheptadecanoyllipoteichoic acid (n=24), linked, unsubstituted ⇌ 24 UDP + Anteisoheptadecanoyllipoteichoic acid (n=24), linked, N-acetyl-D-glucosamine  (cytosol)
   Genes: F822_RS05100

121. citrate hydroxymutase, EC 4.2.1.3
   Citrate ⇌ Isocitrate  (cytosol)
   Genes: F822_RS03970 and F822_RS01590

122. DNA replication
   → DNA replication  (cytosol)
   Genes: F822_RS07925 and F822_RS10590 and F822_RS07930 and F822_RS08185 and F822_RS08740 and F822_RS13045 and F822_RS11965 and F822_RS11155 and F822_RS07920 and F822_RS11305 and F822_RS05620 and F822_RS05000 and F822_RS01620 and F822_RS10640 and F822_RS05385 and F822_RS05010

123. rxn12008, EC 2.5.1.-
   Isopentenyldiphosphate + all-trans-Heptaprenyl diphosphate → PPi + H+ + Farnesylfarnesylgeraniol  (cytosol)
   Genes: F822_RS13140

124. aminopeptidase, EC 3.4.13.18
   H2O + gly-asp-L ⇌ Glycine + L-Aspartate  (cytosol)
   Genes: F822_RS08830 or F822_RS04470 or F822_RS11415 or F822_RS11415

125. Gly-Phe aminopeptidase, EC 3.4.11.2
   H2O + Gly-Phe ⇌ Glycine + L-Phenylalanine  (cytosol)
   Genes: F822_RS08830 or F822_RS04470 or F822_RS11415 or F822_RS11415

126. aminopeptidase, EC 3.4.13.18
   H2O + L-alanylglycine ⇌ Glycine + L-Alanine  (cytosol)
   Genes: F822_RS08830 or F822_RS04470 or F822_RS11415 or F822_RS11415

127. Gly-Try aminopeptidase, EC 3.4.11.2
   H2O + Gly-Tyr ⇌ Glycine + L-Tyrosine  (cytosol)
   Genes: F822_RS08830 or F822_RS04470 or F822_RS11415 or F822_RS11415

128. aminopeptidase, EC 3.4.13.18
   H2O + Gly-Gln ⇌ Glycine + L-Glutamine  (cytosol)
   Genes: F822_RS08830 or F822_RS04470 or F822_RS11415 or F822_RS11415

129. Gly-Cys aminopeptidase, EC 3.4.11.2
   H2O + Gly-Cys ⇌ Glycine + L-Cysteine  (cytosol)
   Genes: F822_RS08830 or F822_RS04470 or F822_RS11415 or F822_RS11415

130. methionyl aminopeptidase
   H2O + gly-glu-L ⇌ L-Glutamate + Glycine  (cytosol)
   Genes: F822_RS08830 or F822_RS04470 or F822_RS11415 or F822_RS11415

131. 10-Formyltetrahydrofolate:L-glutamate ligase (ADP-forming), EC 6.3.2.12, 6.3.2.17
   ATP + L-Glutamate + 10-Formyltetrahydrofolate → ADP + Phosphate + H+ + 10-Formyl-THF-L-glutamate  (cytosol)
   Genes: F822_RS12845

132. methionyl aminopeptidase
   H2O + ala-L-glu-L ⇌ L-Glutamate + L-Alanine  (cytosol)
   Genes: F822_RS08830 or F822_RS04470 or F822_RS11415 or F822_RS11415

133. 4-Hydroxy-L-glutamate:2-oxoglutarate aminotransferase, EC 2.6.1.23
   2-Oxoglutarate + 4-Hydroxy-L-glutamate ⇌ L-Glutamate + 4-Hydroxy-2-oxoglutarate  (cytosol)
   Genes: F822_RS04175 and F822_RS01460

134. methionyl aminopeptidase
   H2O + ala-L-Thr-L ⇌ L-Alanine + L-Threonine  (cytosol)
   Genes: F822_RS08830 or F822_RS04470 or F822_RS11415 or F822_RS11415

135. aminopeptidase, EC 3.4.13.18
   H2O + Ala-Gln ⇌ L-Alanine + L-Glutamine  (cytosol)
   Genes: F822_RS08830 or F822_RS04470 or F822_RS11415 or F822_RS11415

136. aminopeptidase, EC 3.4.13.18
   H2O + ala-L-asp-L ⇌ L-Alanine + L-Aspartate  (cytosol)
   Genes: F822_RS08830 or F822_RS04470 or F822_RS11415 or F822_RS11415

137. aminopeptidase, EC 3.4.13.18
   H2O + Ala-His ⇌ L-Alanine + L-Histidine  (cytosol)
   Genes: F822_RS08830 or F822_RS04470 or F822_RS11415 or F822_RS11415

138. methionyl aminopeptidase
   H2O + H+ + met-L-ala-L ⇌ L-Alanine + L-Methionine  (cytosol)
   Genes: F822_RS08830 or F822_RS04470 or F822_RS11415 or F822_RS11415

139. aminopeptidase, EC 3.4.13.18
   H2O + Gly-Met ⇌ Glycine + L-Methionine  (cytosol)
   Genes: F822_RS08830 or F822_RS04470 or F822_RS11415 or F822_RS11415

140. Gly-Leu aminopeptidase, EC 3.4.11.2
   H2O + Gly-Leu ⇌ Glycine + L-Leucine  (cytosol)
   Genes: F822_RS08830 or F822_RS04470 or F822_RS11415 or F822_RS11415

141. methionyl aminopeptidase
   H2O + gly-asn-L ⇌ Glycine + L-Asparagine  (cytosol)
   Genes: F822_RS08830 or F822_RS04470 or F822_RS11415 or F822_RS11415

142. Methyltransferase, EC 2.1.1.-
   S-Adenosyl-homocysteine + H+ + 5-Methyltetrahydropteroyltri-L-glutamate ⇌ S-Adenosyl-L-methionine + Tetrahydropteroyltri-L-glutamate  (cytosol)
   Genes: F822_RS08735

143. Spermidine synthase
   S-Adenosyl-L-methionine + Putrescine → CO2 + 5-Methylthioadenosine + Spermidine  (cytosol)

144. S-Adenosyl-L-methionine hydrolase, EC 3.3.1.2
   H+ + 5-Methylthioadenosine + L-Homoserine → H2O + S-Adenosyl-L-methionine  (cytosol)

145. NAD kinase (dTTP), EC 2.7.1.23
   NAD + TTP ⇌ NADP + H+ + dTDP  (cytosol)
   Genes: F822_RS10125

146. palmitoyl-lipoteichoic acid synthesis (n=24), linked, N-acetylglucosamine substituted, EC 2.7.8.-
   24 UDP-N-acetylglucosamine + Palmitoyllipoteichoic acid (n=24), linked, unsubstituted ⇌ 24 UDP + Palmitoyllipoteichoic acid (n=24), linked, N-acetyl-D-glucosamine  (cytosol)
   Genes: F822_RS05100

147. methionyl aminopeptidase
   H2O + gly-pro-L → Glycine + L-Proline  (cytosol)
   Genes: F822_RS08830 or F822_RS04470 or F822_RS11415 or F822_RS11415

148. (S)-2-methylbutanoyl-CoA:oxygen 2,3-oxidoreductase, EC 1.3.99.2
   O2 + 2 2-Methylbutyryl-CoA → 2 H2O + 2 Tiglyl-CoA  (cytosol)
   Genes: F822_RS07685

149. FACOAL150(anteiso), EC 6.2.1.3
   ATP + CoA + fa4 → PPi + AMP + fa4coa  (cytosol)
   Genes: F822_RS01580 and F822_RS08520 and F822_RS14625 and F822_RS12520 and F822_RS07690

150. anteisopentadecanoyl-lipoteichoic acid synthesis (n=24), linked, N-acetylglucosamine substituted, EC 2.7.8.-
   24 UDP-N-acetylglucosamine + Anteisopentadecanoyllipoteichoic acid (n=24), linked, unsubstituted ⇌ 24 UDP + Anteisopentadecanoyllipoteichoic acid (n=24), linked, N-acetyl-D-glucosamine  (cytosol)
   Genes: F822_RS05100

151. NCAIR synthetase and NCAIR mutase
   ATP + H2CO3 + AIR → ADP + Phosphate + H+ + 5'-Phosphoribosyl-4-carboxy-5-aminoimidazole  (cytosol)
   Genes: F822_RS05180 and F822_RS05185

152. 14-methyl-trans-pentadec-2-enoyl-ACP:NAD+ oxidoreductase (A-specific), EC 1.3.1.0
   NADH + H+ + 14-methyl-trans-pentadec-2-enoyl-ACP → NAD + 14-methyl-pentadecanoyl-ACP  (cytosol)
   Genes: F822_RS10545

153. 4-amino-5-hydroxymethyl-2-methylpyrimidine synthetase
   H2O + AIR ⇌ 0.5 O2 + Phosphate + H+ + Glycolaldehyde + Toxopyrimidine  (cytosol)
   Genes: F822_RS10850

154. Acetyl-CoA:carbon-dioxide ligase (ADP-forming), EC 6.4.1.2
   Acetyl-CoA + Carboxybiotin-carboxyl-carrier protein → Malonyl-CoA + Holo-[carboxylase]  (cytosol)
   Genes: F822_RS13175 and F822_RS12840

155. 10-methyl-trans-undec-2-enoyl-ACP:NAD+ oxidoreductase (A-specific), EC 1.3.1.0
   NADH + H+ + 10-methyl-trans-undec-2-enoyl-ACP → NAD + 10-methyl-undecanoyl-ACP  (cytosol)
   Genes: F822_RS10545

156. 10-methyl-undecanoyl-ACP:malonyl-[acyl-carrier-protein] C-acyltransferase (decarboxylating), EC 2.3.1.0
   Malonyl-acyl-carrierprotein- + 10-methyl-undecanoyl-ACP → CO2 + ACP + 12-methyl-3-oxo-tridecanoyl-ACP  (cytosol)
   Genes: F822_RS06270 and F822_RS03105 and F822_RS03085

157. 12-methyl-3-oxo-tridecanoyl-ACP:NADP+ oxidoreductase, EC 1.1.1.0
   NADPH + H+ + 12-methyl-3-oxo-tridecanoyl-ACP ⇌ NADP + 12-methyl-3-hydroxy-tridecanoyl-ACP  (cytosol)
   Genes: F822_RS00945 and F822_RS03095 and F822_RS07540

158. 6-methyl-trans-hept-2-enoyl-ACP:NAD+ oxidoreductase (A-specific), EC 1.3.1.0
   NADH + H+ + 6-methyl-trans-hept-2-enoyl-ACP → NAD + 6-methyl-heptanoyl-ACP  (cytosol)
   Genes: F822_RS10545

159. 6-methyl-heptanoyl-ACP:malonyl-[acyl-carrier-protein] C-acyltransferase (decarboxylating), EC 2.3.1.0
   Malonyl-acyl-carrierprotein- + 6-methyl-heptanoyl-ACP → CO2 + ACP + 8-methyl-3-oxo-nonanoyl-ACP  (cytosol)
   Genes: F822_RS06270 and F822_RS03105 and F822_RS03085

160. 8-methyl-3-oxo-nonanoyl-ACP:NADP+ oxidoreductase, EC 1.1.1.0
   NADPH + H+ + 8-methyl-3-oxo-nonanoyl-ACP ⇌ NADP + 8-methyl-3-hydroxy-nonanoyl-ACP  (cytosol)
   Genes: F822_RS00945 and F822_RS07540 and F822_RS03095

161. guanylate kinase (GMP:dATP)
   H+ + dATP + GMP ⇌ GDP + dADP  (cytosol)
   Genes: F822_RS07530

162. RNA transcription
   → RNA transcription  (cytosol)
   Genes: F822_RS07935 and F822_RS04220 and F822_RS12995 and F822_RS11970 and F822_RS13380 and F822_RS10705 and F822_RS04380 and F822_RS09950 and F822_RS05345 and F822_RS04385

163. Ferrocytochrome-c:oxygen oxidoreductase, EC 1.7.2.1, 1.9.3.1
   O2 + 4 H+ + 4 Cytochrome c2+ ⇌ 2 H2O + 4 Cytochrome c3+  (cytosol)
   Genes: (F822_RS07230 and F822_RS05935) or (F822_RS07225 and F822_RS13260 and F822_RS05940) or (F822_RS13265 and F822_RS07210 and F822_RS05945 and F822_RS05940)

164. aldehyde dehydrogenase (aminoacetaldehyde, NAD)
   H2O + NAD + Aminoacetaldehyde → NADH + Glycine + 2 H+  (cytosol)
   Genes: F822_RS02080 and F822_RS07545

165. aminopeptidase, EC 3.4.13.18
   H2O + Ala-Leu → L-Alanine + L-Leucine  (cytosol)
   Genes: F822_RS08830 or F822_RS04470 or F822_RS11415 or F822_RS11415

166. FACOAL170(anteiso), EC 6.2.1.3
   ATP + CoA + fa12 → PPi + AMP + fa12coa  (cytosol)
   Genes: F822_RS01580 and F822_RS08520 and F822_RS14625 and F822_RS12520 and F822_RS07690

167. 2-octaprenyl-6-methoxyphenol hydroxylase
   O2 + 2-Octaprenyl-6-methoxyphenol → H2O + 2-Octaprenyl-6-methoxy-1,4-benzoquinone  (cytosol)
   Genes: F822_RS07450

168. Protein biosynthesis
   → Protein biosynthesis  (cytosol)
   Genes: F822_RS04390 and F822_RS05220 and F822_RS05770 and F822_RS04290 and F822_RS04235 and F822_RS11580 and F822_RS04325 and F822_RS04315 and F822_RS13135 and F822_RS04395 and F822_RS13905 and F822_RS14430 and F822_RS04305 and F822_RS12655 and F822_RS05765 and F822_RS12560 and F822_RS03115 and F822_RS12895 and F822_RS05450 and F822_RS11575 and F822_RS04275 and F822_RS04345 and F822_RS12645 and F822_RS11955 and F822_RS04370 and F822_RS04330 and F822_RS08650 and F822_RS04280 and F822_RS04250 and F822_RS13180 and F822_RS04950 and F822_RS05630 and F822_RS06295 and F822_RS04310 and F822_RS04400 and F822_RS06640 and F822_RS04265 and F822_RS10645 and F822_RS13130 and F822_RS04230 and F822_RS05780 and F822_RS04215 and F822_RS05355 and F822_RS05790 and F822_RS12660 and F822_RS04485 and F822_RS06775 and F822_RS06630 and F822_RS04285 and F822_RS05715 and F822_RS10425 and F822_RS04350 and F822_RS05775 and F822_RS04365 and F822_RS07830 and F822_RS05455 and F822_RS04255 and F822_RS04295 and F822_RS04300 and F822_RS06635 and F822_RS04340 and F822_RS05400 and F822_RS11820 and F822_RS07245 and F822_RS03280 and F822_RS09925 and F822_RS04270 and F822_RS05340 and F822_RS04225 and F822_RS10910 and F822_RS04335 and F822_RS04260 and F822_RS04320 and F822_RS05405

169. acyl-CoA dehydrogenase (decanoyl-CoA)
   NADH + H+ + (2E)-Decenoyl-CoA → NAD + Decanoyl-CoA  (cytosol)
   Genes: F822_RS07685

170. ATP:D-fructose 6-phosphotransferase, EC 2.7.1.1, 2.7.1.4
   ATP + D-Fructose ⇌ ADP + H+ + D-fructose-6-phosphate  (cytosol)
   Genes: F822_RS10950

171. D-mannose-6-phosphate aldose-ketose-isomerase, EC 5.3.1.8
   D-mannose-6-phosphate ⇌ D-fructose-6-phosphate  (cytosol)
   Genes: F822_RS09190 and F822_RS11775

172. D-glucose-6-phosphate aldose-ketose-isomerase, EC 5.3.1.9
   D-glucose-6-phosphate ⇌ D-fructose-6-phosphate  (cytosol)
   Genes: F822_RS05875

173. 2-Acetolactate methylmutase, EC 5.4.99.3
   ALCTT ⇌ 2-Oxo-3-hydroxyisovalerate  (cytosol)
   Genes: F822_RS05865

174. 3-Oxooctodecanoyl-ACP:malonyl-[acyl-carrier-protein] C-acyltransferase (decarboxylating), EC 2.3.1.0
   hexadecanoyl-acp + Malonyl-acyl-carrierprotein- → CO2 + ACP + 3-Oxooctodecanoyl-ACP  (cytosol)
   Genes: F822_RS06270 and F822_RS03105 and F822_RS03085

175. 3-Hydroxyoctodecanoyl-ACP:NADP+ oxidoreductase, EC 1.1.1.0
   NADPH + H+ + 3-Oxooctodecanoyl-ACP ⇌ NADP + 3-Hydroxyoctodecanoyl-ACP  (cytosol)
   Genes: F822_RS00945 and F822_RS03095 and F822_RS07540

176. isopentadecanoyl-lipoteichoic acid synthesis (n=24), linked, N-acetylglucosamine substituted, EC 2.7.8.-
   24 UDP-N-acetylglucosamine + Isopentadecanoyllipoteichoic acid (n=24), linked, unsubstituted ⇌ 24 UDP + Isopentadecanoyllipoteichoic acid (n=24), linked, N-acetyl-D-glucosamine  (cytosol)
   Genes: F822_RS05100

177. rxn04132
   H2O + 5-Hydroxyisourate → CO2 + H+ + (R)-Allantoin  (cytosol)

178. sulphite reductase, EC 1.8.7.1
   3 H2O + H2S + 3 Oxidizedferredoxin ⇌ 6 H+ + Sulfite + 3 Reducedferredoxin  (cytosol)
   Genes: F822_RS02725

179. isoheptadecanoyl-lipoteichoic acid synthesis (n=24), linked, N-acetylglucosamine substituted, EC 2.7.8.-
   24 UDP-N-acetylglucosamine + Isoheptadecanoyllipoteichoic acid (n=24), linked, unsubstituted ⇌ 24 UDP + Isoheptadecanoyllipoteichoic acid (n=24), linked, N-acetyl-D-glucosamine  (cytosol)
   Genes: F822_RS05100

180. FACOAL140(ISO), EC 6.2.1.3
   ATP + CoA + fa1 → PPi + AMP + fa1coa  (cytosol)
   Genes: F822_RS01580 and F822_RS08520 and F822_RS14625 and F822_RS12520 and F822_RS07690

181. 4-methyl-trans-pent-2-enoyl-ACP:NAD+ oxidoreductase (A-specific), EC 1.3.1.0
   NADH + H+ + 4-methyl-trans-pent-2-enoyl-ACP → NAD + 4-methyl-pentanoyl-ACP  (cytosol)
   Genes: F822_RS10545

182. 4-methyl-pentanoyl-ACP:malonyl-[acyl-carrier-protein] C-acyltransferase (decarboxylating), EC 2.3.1.0
   Malonyl-acyl-carrierprotein- + 4-methyl-pentanoyl-ACP → CO2 + ACP + 6-methyl-3-oxo-heptanoyl-ACP  (cytosol)
   Genes: F822_RS06270 and F822_RS03105 and F822_RS03085

183. 6-methyl-3-oxo-heptanoyl-ACP:NADP+ oxidoreductase, EC 1.1.1.0
   NADPH + H+ + 6-methyl-3-oxo-heptanoyl-ACP ⇌ NADP + 6-methyl-3-hydroxy-heptanoyl-ACP  (cytosol)
   Genes: F822_RS00945 and F822_RS03095 and F822_RS07540

184. 12-methyl-trans-tridec-2-enoyl-ACP:NAD+ oxidoreductase (A-specific), EC 1.3.1.0
   NADH + H+ + 12-methyl-trans-tridec-2-enoyl-ACP → NAD + 12-methyl-tridecanoyl-ACP  (cytosol)
   Genes: F822_RS10545

185. 12-methyl-tridecanoyl-ACP:malonyl-[acyl-carrier-protein] C-acyltransferase (decarboxylating), EC 2.3.1.0
   Malonyl-acyl-carrierprotein- + 12-methyl-tridecanoyl-ACP → CO2 + ACP + 14-methyl-3-oxo-pentadecanoyl-ACP  (cytosol)
   Genes: F822_RS06270 and F822_RS03105 and F822_RS03085

186. 14-methyl-3-oxo-pentadecanoyl-ACP:NADP+ oxidoreductase, EC 1.1.1.0
   NADPH + H+ + 14-methyl-3-oxo-pentadecanoyl-ACP ⇌ NADP + 14-methyl-3-hydroxy-pentadecanoyl-ACP  (cytosol)
   Genes: F822_RS00945 and F822_RS07540 and F822_RS03095

187. glycerol-3-phosphate: acyl-coa acyltransferase (16:0), EC 2.3.1.15
   H+ + Glycerol-3-phosphate + Palmitoyl-CoA → CoA + 1-hexadecanoyl-sn-glycerol 3-phosphate  (cytosol)
   Genes: F822_RS03110 and F822_RS11945

188. palmitoyl-1-acylglycerol-3-phosphate O-acyltransferase, EC 2.3.1.51
   Palmitoyl-CoA + 1-hexadecanoyl-sn-glycerol 3-phosphate → CoA + 1,2-dihexadecanoyl-sn-glycerol 3-phosphate  (cytosol)
   Genes: F822_RS05465 and F822_RS07125

189. 4a-hydroxytetrahydrobiopterin hydro-lyase, EC 4.2.1.96
   4a-Hydroxytetrahydrobiopterin ⇌ H2O + Dihydrobiopterin  (cytosol)
   Genes: F822_RS04645

190. FACOAL170(ISO), EC 6.2.1.3
   ATP + CoA + fa11 → PPi + AMP + fa11coa  (cytosol)
   Genes: F822_RS01580 and F822_RS08520 and F822_RS14625 and F822_RS12520 and F822_RS07690

191. stearoyl-lipoteichoic acid synthesis (n=24), linked, N-acetylglucosamine substituted, EC 2.7.8.-
   24 UDP-N-acetylglucosamine + Stearoyllipoteichoic acid (n=24), linked, unsubstituted ⇌ 24 UDP + Stearoyllipoteichoic acid (n=24), linked, N-acetyl-D-glucosamine  (cytosol)
   Genes: F822_RS05100

192. FACOAL150(ISO), EC 6.2.1.3
   ATP + CoA + fa3 → PPi + AMP + fa3coa  (cytosol)
   Genes: F822_RS01580 and F822_RS08520 and F822_RS14625 and F822_RS12520 and F822_RS07690

193. Dihydrolipoamide:NAD+ oxidoreductase, EC 1.8.1.4
   NAD + Dihydrolipoamide ⇌ NADH + H+ + Lipoamide  (cytosol)
   Genes: F822_RS11880 or F822_RS04070 or F822_RS05610

194. isohexadecanoyl-lipoteichoic acid synthesis (n=24), linked, N-acetylglucosamine substituted, EC 2.7.8.-
   24 UDP-N-acetylglucosamine + Isohexadecanoyllipoteichoic acid (n=24), linked, unsubstituted ⇌ 24 UDP + Isohexadecanoyllipoteichoic acid (n=24), linked, N-acetyl-D-glucosamine  (cytosol)
   Genes: F822_RS05100

195. 8-methyl-trans-non-2-enoyl-ACP:NAD+ oxidoreductase (A-specific), EC 1.3.1.0
   NADH + H+ + 8-methyl-trans-non-2-enoyl-ACP → NAD + 8-methyl-nonanoyl-ACP  (cytosol)
   Genes: F822_RS10545

196. 8-methyl-nonanoyl-ACP:malonyl-[acyl-carrier-protein] C-acyltransferase (decarboxylating), EC 2.3.1.0
   Malonyl-acyl-carrierprotein- + 8-methyl-nonanoyl-ACP → CO2 + ACP + 10-methyl-3-oxo-undecanoyl-ACP  (cytosol)
   Genes: F822_RS06270 and F822_RS03105 and F822_RS03085

197. 10-methyl-3-oxo-undecanoyl-ACP:NADP+ oxidoreductase, EC 1.1.1.0
   NADPH + H+ + 10-methyl-3-oxo-undecanoyl-ACP ⇌ NADP + 10-methyl-3-hydroxy-undecanoyl-ACP  (cytosol)
   Genes: F822_RS00945 and F822_RS07540 and F822_RS03095

198. 1,4-alpha-glucan-branching enzyme
   Phosphate + Glycogen ⇌ Glucose-1-phosphate + glycogen(n-1)  (cytosol)
   Genes: F822_RS14615 and F822_RS04630

199. acyl-CoA dehydrogenase (dodecanoyl-CoA)
   NADH + H+ + (2E)-Dodecenoyl-CoA → NAD + Lauroyl-CoA  (cytosol)
   Genes: F822_RS07685

200. rxn04133
   H2O + 5-Hydroxyisourate → CO2 + H+ + Allantoin  (cytosol)

201. myristoyl-lipoteichoic acid synthesis (n=24), linked, N-acetylglucosamine substituted, EC 2.7.8.-
   24 UDP-N-acetylglucosamine + Myristoyllipoteichoic acid (n=24), linked, unsubstituted ⇌ 24 UDP + Myristoyllipoteichoic acid (n=24), linked, N-acetyl-D-glucosamine  (cytosol)
   Genes: F822_RS05100

202. protein-dithiol:NADP+ oxidoreductase, EC 1.8.1.8
   NADP + Protein dithiol ⇌ NADPH + H+ + Protein disulfide  (cytosol)
   Genes: F822_RS08450

203. Cystathionine L-homocysteine-lyase (deaminating), EC 4.4.1.8
   H2O + Cystathionine → NH3 + Pyruvate + Homocysteine  (cytosol)
   Genes: F822_RS11005

204. 2-Acetolactate pyruvate-lyase (carboxylating), EC 2.2.1.6
   TPP + ALCTT ⇌ Pyruvate + 2-Hydroxyethyl-ThPP  (cytosol)
   Genes: F822_RS05860 and F822_RS05855

205. (S)-2-Aceto-2-hydroxybutanoate pyruvate-lyase (carboxylating), EC 2.2.1.6
   2-Oxobutyrate + 2-Hydroxyethyl-ThPP ⇌ TPP + 2-Aceto-2-hydroxybutanoate  (cytosol)
   Genes: F822_RS05860 and F822_RS05855

206. trans-Octodec-2-enoyl-ACP:NAD+ oxidoreductase (A-specific), EC 1.3.1.0
   NADH + H+ + trans-Octodec-2-enoyl-ACP → NAD + Octodecanoyl-ACP  (cytosol)
   Genes: F822_RS10545

207. isotetradecanoyl-lipoteichoic acid synthesis (n=24), linked, N-acetylglucosamine substituted, EC 2.7.8.-
   24 UDP-N-acetylglucosamine + Isotetradecanoyllipoteichoic acid (n=24), linked, unsubstituted ⇌ 24 UDP + Isotetradecanoyllipoteichoic acid (n=24), linked, N-acetyl-D-glucosamine  (cytosol)
   Genes: F822_RS05100

208. menaquinone biosynthesis protein-related, EC 2.5.1.64, 4.1.1.71, 4.1.3.-
   2-Oxoglutarate + H+ + Isochorismate → CO2 + Pyruvate + SHCHC  (cytosol)

209. Adenosine 3',5'-bisphosphate 3'-phosphohydrolase, EC 3.1.3.7
   H2O + Adenosine 3-5-bisphosphate → Phosphate + AMP  (cytosol)

210. peptide-methionine:thioredoxin-disulfide S-oxidoreductase, EC 1.8.4.12
   H2O + trdox + Peptide-L-methionine ⇌ trdrd + Peptide-L-methionine (R)-S-oxide  (cytosol)
   Genes: F822_RS01640 and F822_RS11715

211. hydrogen peroxide reductase (thioredoxin), EC 1.11.1.-
   H2O2 + trdrd → 2 H2O + trdox  (cytosol)
   Genes: F822_RS08220 and F822_RS11830 and F822_RS05990 and F822_RS13290 and F822_RS07535